Amino acids and related molecules in an organism or community that the file does not name
Subsystem of SRR9274688.asm1 (Gibbons-Lab/2021_microbiome_course_data), a genome-scale metabolic model of an organism or community that the file does not name. It holds 17 reactions and 13 genes.
The model file names no subsystems; reactions are grouped by the subsystem or pathway that their identifiers have in BiGG, VMH, KEGG or MetaCyc, so a group may be only a fragment of its pathway.

1. Tetrahydrodipicolinate acetyltransferase, EC 2.3.1.-, 2.3.1.89
   Acetyl-CoA + H2O + 2,3,4,5-Tetrahydrodipicolinate <=> N Acetyl L 2 amino 6 oxopimelate + CoA  (cytosol)
   Genes: k141_137_47

2. Acetyl L L diaminopimelate aminotransferase
   N Acetyl L 2 amino 6 oxopimelate + L-Glutamate => N6 Acetyl LL 2 6 diaminopimelate + 2-Oxoglutarate  (cytosol)
   Genes: k141_58_25

3. N6 acetyl LL 2 6 diaminoheptanedioate amidohydrolase
   N6 Acetyl LL 2 6 diaminopimelate + H2O <=> LL-2,6-Diaminoheptanedioate + Acetate  (cytosol)

4. Histidinol phosphate transaminase, EC 2.6.1.9
   L-Glutamate + 3-(Imidazol-4-yl)-2-oxopropyl phosphate <=> 2-Oxoglutarate + L-Histidinol phosphate  (cytosol)
   Genes: k141_105_27

5. Dihydroxy acid dehydratase  2 3 dihydroxy 3 methylpentanoate
   (R)-2,3-Dihydroxy-3-methylpentanoate => R 2 Oxo 3 methylpentanoate + H2O  (cytosol)
   Genes: k141_178_12

6. Isoleucine dehydrogenase, EC 1.4.1.20, 1.4.1.9
   H2O + L-Isoleucine + NAD+ <=> R 2 Oxo 3 methylpentanoate + H+ + NADH + Ammonium  (cytosol)

7. Imidazole glycerol 3 phosphate synthase, EC 2.4.2.-, 4.1.3.-
   L-Glutamine + 5-[(5-phospho-1-deoxyribulos-1-ylamino)methylideneamino]-1-(5-phosphoribosyl)imidazole-4-carboxamide => 5-Amino-1-(5-Phospho-D-ribosyl)imidazole-4-carboxamide + D-erythro-1-(Imidazol-4-yl)glycerol 3-phosphate + L-Glutamate + H+  (cytosol)
   Genes: k141_293_4 or (k141_293_2 and k141_293_4)

8. Imidazoleglycerol phosphate dehydratase, EC 4.2.1.19
   D-erythro-1-(Imidazol-4-yl)glycerol 3-phosphate => H2O + 3-(Imidazol-4-yl)-2-oxopropyl phosphate  (cytosol)
   Genes: k141_105_28

9. Imidazolonepropionase, EC 3.5.2.7
   4-Imidazolone-5-propanoate + H2O => N-Formimidoyl-L-glutamate  (cytosol)
   Genes: k141_155_16

10. L methionine S oxide reductase  trdrd, EC 1.8.4.13, 1.8.4.14
   L Methionine S oxide + Reduced thioredoxin => H2O + L-Methionine + Oxidized thioredoxin  (cytosol)
   Genes: k141_114_27

11. L methionine R oxide  H2O2
   Hydrogen peroxide + L-Methionine => H2O + L methionine R oxide  (cytosol)
   Genes: k141_114_27

12. L methionine R oxide reductase  trdrd
   L methionine R oxide + Reduced thioredoxin => H2O + L-Methionine + Oxidized thioredoxin  (cytosol)
   Genes: k141_114_27

13. Phosphoribosyl AMP cyclohydrolase, EC 3.5.4.19
   H2O + 1-(5-Phosphoribosyl)-AMP => 1-(5-Phosphoribosyl)-5-[(5-phosphoribosylamino)methylideneamino]imidazole-4-carboxamide  (cytosol)
   Genes: k141_293_5

14. 5 deoxyribos 5 ylhomocysteinase, EC 4.4.1.21
   H2O + S-Ribosyl-L-homocysteine => L-Homocysteine + D-Ribose  (cytosol)

15. O succinylhomoserine lyase  methanethiol, EC 4.2.99.9
   Methanethiol + O-Succinyl-L-homoserine => H+ + L-Methionine + Succinate  (cytosol)
   Genes: k141_27_14

16. Tryptophanase  L cysteine, EC 4.4.1.1, 4.4.1.28, 4.4.1.8
   L-Cysteine + H2O => Hydrogen sulfide + Ammonium + Pyruvate  (cytosol)
   Genes: k141_102_6

17. 2 keto 4 methylthiobutyrate transamination
   2-keto-4-methylthiobutyrate + L-Aspartate => L-Methionine + Oxaloacetate  (cytosol)
   Genes: k141_110_45